Pyrimidine catabolism in Acidaminococcus fermentans DSM 20731
Subsystem of panAcidaminococcus_fermentans (opencobra/cobratoolbox), a genome-scale metabolic model of Acidaminococcus fermentans DSM 20731. It holds 13 reactions and 10 genes.

1. DCMP Deaminase, EC 3.5.4.12
   dCMP + H2O + H+ <=> dUMP + Ammonium  (cytosol)
   Genes: g.2555.peg.1900

2. 5-Nucleotidase (dUMP), EC 3.1.3.5, 3.1.3.89
   dUMP + H2O => Deoxyuridine + phosphate  (cytosol)
   Genes: g.2555.peg.1693

3. dCTP aminohydrolase (dUMP-forming)
   dCTP + 2 H2O => dUMP + Ammonium + Diphosphate  (cytosol)
   Genes: g.2555.peg.1811

4. Dihydropyrimidinase (5, 6-Dihydrouracil), EC 3.5.2.2
   5,6-dihydrouracil + H2O => N-carbamoyl-beta-alaninate + H+  (cytosol)
   Genes: g.2555.peg.619 or g.2555.peg.108 or g.2555.peg.1639

5. Dihydropyrimidinase (Dihydrothymine), EC 3.5.2.2
   5,6-dihydrothymine + H2O => 3-Ureidoisobutyrate + H+  (cytosol)
   Genes: g.2555.peg.1639 or g.2555.peg.619 or g.2555.peg.108

6. DUTP Diphosphatase, EC 3.6.1.-, 3.6.1.23, 3.6.1.9
   dUTP + H2O => dUMP + H+ + Diphosphate  (cytosol)
   Genes: g.2555.peg.734 or g.2555.peg.1808

7. 5-Nucleotidase (UMP), EC 3.1.3.5
   H2O + UMP => phosphate + Uridine  (cytosol)
   Genes: g.2555.peg.1693

8. Pyrimidine-Nucleoside Phosphorylase (Uracil), EC 2.4.2.2, 2.4.2.3
   phosphate + Uridine <=> alpha-D-Ribose 1-phosphate + uracil  (cytosol)
   Genes: g.2555.peg.1325

9. 5-Nucleotidase (dCMP), EC 3.1.3.5, 3.1.3.89
   dCMP + H2O => Deoxycytidine + phosphate  (cytosol)
   Genes: g.2555.peg.1693

10. Deoxycytidine Deaminase, EC 3.5.4.5
   Deoxycytidine + H2O + H+ => Deoxyuridine + Ammonium  (cytosol)
   Genes: g.2555.peg.1811 or g.2555.peg.236

11. 5-Nucleotidase (CMP), EC 3.1.3.5, 3.1.3.91
   CMP + H2O => Cytidine + phosphate  (cytosol)
   Genes: g.2555.peg.1693

12. Cytidine Deaminase, EC 3.5.4.5
   Cytidine + H2O + H+ => Ammonium + Uridine  (cytosol)
   Genes: g.2555.peg.1811 or g.2555.peg.236

13. 5-Nucleotidase (dTMP), EC 3.1.3.35, 3.1.3.5, 3.1.3.89
   dTMP + H2O => phosphate + Thymidine  (cytosol)
   Genes: g.2555.peg.1693